ChargeInt (egreen18/LrGG_GEM): Membrane bioenergetics
Organism: an organism or community that the file does not name
3 reactions and 4 genes.
The model file names no subsystems; reactions are grouped by the subsystem or pathway that their identifiers have in BiGG, VMH, KEGG or MetaCyc, so a group may be only a fragment of its pathway.

reaction | equation | compartment | EC | gene rule | PMID
FMN reductase  NADPH dependent | H+ + Nicotinamide adenine dinucleotide phosphate - reduced + FMN → Nicotinamide adenine dinucleotide phosphate + Flavin mononucleotide reduced | cytosol | - | lcl_NC_013198_1_prot_WP_005685999_1_1886 | -
Menaquinol oxidase  71 protons | 0.5 O2 [cytosol] + 2 H+ [cytosol] + Menaquinol 7 [cytosol] → H2O [cytosol] + 2 H+ [extracellular space] + Menaquinone 7 [cytosol] | several | - | lcl_NC_013198_1_prot_WP_005684670_1_2151 and lcl_NC_013198_1_prot_WP_014569980_1_2150 | -
NADH dehydrogenase  Menaquinone 7  no proton | H+ + Nicotinamide adenine dinucleotide - reduced + Menaquinone 7 → Nicotinamide adenine dinucleotide + Menaquinol 7 | cytosol | - | lcl_NC_013198_1_prot_WP_005685266_1_2476 | -